Metabolic pathways - Halomonas kashgarensis (part 1 of 4)
KEGG pathway hka01100
Organism: Halomonas kashgarensis (Prokaryotes > Bacteria > other Gammaproteobacteria > Halomonas)
Derived from the reference map by orthology, which does not show that the pathway is active here.
Only part of this genome's gene assignments is listed here.
Class: Pathway map

## Fatty acid biosynthesis, elongation (module M00083, complete in this genome)
(1) Acetyl-[acyl-carrier protein] + Malonyl-[acyl-carrier protein] <=> Acetoacetyl-[acp]. Acetyl-[acyl-carrier protein] + Malonyl-[acyl-carrier protein] <=> Acetoacetyl-[acp] + CO2 + Acyl-carrier protein (R04355, EC 2.3.1.179, 2.3.1.41). Catalysed by 3-oxoacyl-[acyl-carrier-protein] synthase I: fabB (R5M92_14605); 3-oxoacyl-[acyl-carrier-protein] synthase II: fabF (R5M92_06600).
(2) Acetoacetyl-[acp] <=> (3R)-3-Hydroxybutanoyl-[acyl-carrier protein]. Reaction R04533.
(3) (3R)-3-Hydroxybutanoyl-[acyl-carrier protein] <=> But-2-enoyl-[acyl-carrier protein]. (3R)-3-Hydroxybutanoyl-[acyl-carrier protein] <=> But-2-enoyl-[acyl-carrier protein] + H2O (R04428, EC 4.2.1.59). Catalysed by 3-hydroxyacyl-[acyl-carrier protein] dehydratase / trans-2-decenoyl-[acyl-carrier protein] isomerase: fabA (R5M92_14600).
(4) But-2-enoyl-[acyl-carrier protein] <=> Butyryl-[acp]. Butyryl-[acp] + NAD+ <=> But-2-enoyl-[acyl-carrier protein] + NADH + H+ (R04429, EC 1.3.1.9). Catalysed by enoyl-[acyl-carrier protein] reductase / trans-2-enoyl-CoA reductase (NAD+): R5M92_08715.
(5) Butyryl-[acp] + Malonyl-[acyl-carrier protein] <=> 3-Oxohexanoyl-[acp]. Butyryl-[acp] + Malonyl-[acyl-carrier protein] <=> 3-Oxohexanoyl-[acp] + CO2 + Acyl-carrier protein (R04952, EC 2.3.1.179, 2.3.1.41). Catalysed by 3-oxoacyl-[acyl-carrier-protein] synthase I: fabB; 3-oxoacyl-[acyl-carrier-protein] synthase II: fabF.
(6) 3-Oxohexanoyl-[acp] <=> (3R)-3-Hydroxyhexanoyl-[acyl-carrier protein]. Reaction R04953.
(7) (3R)-3-Hydroxyhexanoyl-[acyl-carrier protein] <=> trans-Hex-2-enoyl-[acp]. (3R)-3-Hydroxyhexanoyl-[acyl-carrier protein] <=> trans-Hex-2-enoyl-[acp] + H2O (R04954, EC 4.2.1.59). Catalysed by 3-hydroxyacyl-[acyl-carrier protein] dehydratase / trans-2-decenoyl-[acyl-carrier protein] isomerase: fabA.
(8) trans-Hex-2-enoyl-[acp] <=> Hexanoyl-[acp]. Hexanoyl-[acp] + NAD+ <=> trans-Hex-2-enoyl-[acp] + NADH + H+ (R04955, EC 1.3.1.9). Catalysed by enoyl-[acyl-carrier protein] reductase / trans-2-enoyl-CoA reductase (NAD+): R5M92_08715.
(9) Hexanoyl-[acp] + Malonyl-[acyl-carrier protein] <=> 3-Oxooctanoyl-[acp]. Hexanoyl-[acp] + Malonyl-[acyl-carrier protein] <=> 3-Oxooctanoyl-[acp] + CO2 + Acyl-carrier protein (R04957, EC 2.3.1.179, 2.3.1.41). Catalysed by 3-oxoacyl-[acyl-carrier-protein] synthase I: fabB; 3-oxoacyl-[acyl-carrier-protein] synthase II: fabF.
(10) 3-Oxooctanoyl-[acp] <=> (3R)-3-Hydroxyoctanoyl-[acyl-carrier protein]. Reaction R04536.
(11) (3R)-3-Hydroxyoctanoyl-[acyl-carrier protein] <=> trans-Oct-2-enoyl-[acp]. (3R)-3-Hydroxyoctanoyl-[acyl-carrier protein] <=> trans-Oct-2-enoyl-[acp] + H2O (R04537, EC 4.2.1.59). Catalysed by 3-hydroxyacyl-[acyl-carrier protein] dehydratase / trans-2-decenoyl-[acyl-carrier protein] isomerase: fabA.
(12) trans-Oct-2-enoyl-[acp] <=> Octanoyl-[acp]. Octanoyl-[acp] + NAD+ <=> trans-Oct-2-enoyl-[acp] + NADH + H+ (R04958, EC 1.3.1.9). Catalysed by enoyl-[acyl-carrier protein] reductase / trans-2-enoyl-CoA reductase (NAD+): R5M92_08715.
(13) Octanoyl-[acp] + Malonyl-[acyl-carrier protein] <=> 3-Oxodecanoyl-[acp]. Octanoyl-[acp] + Malonyl-[acyl-carrier protein] <=> 3-Oxodecanoyl-[acp] + CO2 + Acyl-carrier protein (R04960, EC 2.3.1.179, 2.3.1.41). Catalysed by 3-oxoacyl-[acyl-carrier-protein] synthase I: fabB; 3-oxoacyl-[acyl-carrier-protein] synthase II: fabF.
(14) 3-Oxodecanoyl-[acp] <=> (3R)-3-Hydroxydecanoyl-[acyl-carrier protein]. Reaction R04534.
(15) (3R)-3-Hydroxydecanoyl-[acyl-carrier protein] <=> trans-Dec-2-enoyl-[acp]. (3R)-3-Hydroxydecanoyl-[acyl-carrier protein] <=> trans-Dec-2-enoyl-[acp] + H2O (R04535, EC 4.2.1.59). Catalysed by 3-hydroxyacyl-[acyl-carrier protein] dehydratase / trans-2-decenoyl-[acyl-carrier protein] isomerase: fabA.
(16) trans-Dec-2-enoyl-[acp] <=> Decanoyl-[acp]. Decanoyl-[acp] + NAD+ <=> trans-Dec-2-enoyl-[acp] + NADH + H+ (R04961, EC 1.3.1.9). Catalysed by enoyl-[acyl-carrier protein] reductase / trans-2-enoyl-CoA reductase (NAD+): R5M92_08715.
(17) Decanoyl-[acp] + Malonyl-[acyl-carrier protein] <=> 3-Oxododecanoyl-[acp]. Decanoyl-[acp] + Malonyl-[acyl-carrier protein] <=> 3-Oxododecanoyl-[acp] + CO2 + Acyl-carrier protein (R04963, EC 2.3.1.179, 2.3.1.41). Catalysed by 3-oxoacyl-[acyl-carrier-protein] synthase I: fabB; 3-oxoacyl-[acyl-carrier-protein] synthase II: fabF.
(18) 3-Oxododecanoyl-[acp] <=> (3R)-3-Hydroxydodecanoyl-[acyl-carrier protein]. Reaction R04964.
(19) (3R)-3-Hydroxydodecanoyl-[acyl-carrier protein] <=> trans-Dodec-2-enoyl-[acp]. (3R)-3-Hydroxydodecanoyl-[acyl-carrier protein] <=> trans-Dodec-2-enoyl-[acp] + H2O (R04965, EC 4.2.1.59). Catalysed by 3-hydroxyacyl-[acyl-carrier protein] dehydratase / trans-2-decenoyl-[acyl-carrier protein] isomerase: fabA.
(20) trans-Dodec-2-enoyl-[acp] <=> Dodecanoyl-[acyl-carrier protein]. Dodecanoyl-[acyl-carrier protein] + NAD+ <=> trans-Dodec-2-enoyl-[acp] + NADH + H+ (R04724, EC 1.3.1.9). Catalysed by enoyl-[acyl-carrier protein] reductase / trans-2-enoyl-CoA reductase (NAD+): R5M92_08715.
(21) Dodecanoyl-[acyl-carrier protein] + Malonyl-[acyl-carrier protein] <=> 3-Oxotetradecanoyl-[acp]. Dodecanoyl-[acyl-carrier protein] + Malonyl-[acyl-carrier protein] <=> 3-Oxotetradecanoyl-[acp] + CO2 + Acyl-carrier protein (R04726, EC 2.3.1.179, 2.3.1.41). Catalysed by 3-oxoacyl-[acyl-carrier-protein] synthase I: fabB; 3-oxoacyl-[acyl-carrier-protein] synthase II: fabF.
(22) 3-Oxotetradecanoyl-[acp] <=> (3R)-3-Hydroxytetradecanoyl-[acyl-carrier protein]. Reaction R04566.
(23) (3R)-3-Hydroxytetradecanoyl-[acyl-carrier protein] <=> trans-Tetradec-2-enoyl-[acp]. (3R)-3-Hydroxytetradecanoyl-[acyl-carrier protein] <=> trans-Tetradec-2-enoyl-[acp] + H2O (R04568, EC 4.2.1.59). Catalysed by 3-hydroxyacyl-[acyl-carrier protein] dehydratase / trans-2-decenoyl-[acyl-carrier protein] isomerase: fabA.
(24) trans-Tetradec-2-enoyl-[acp] <=> Tetradecanoyl-[acp]. Tetradecanoyl-[acp] + NAD+ <=> trans-Tetradec-2-enoyl-[acp] + NADH + H+ (R04966, EC 1.3.1.9). Catalysed by enoyl-[acyl-carrier protein] reductase / trans-2-enoyl-CoA reductase (NAD+): R5M92_08715.
(25) Tetradecanoyl-[acp] + Malonyl-[acyl-carrier protein] <=> 3-Oxohexadecanoyl-[acp]. Tetradecanoyl-[acp] + Malonyl-[acyl-carrier protein] <=> 3-Oxohexadecanoyl-[acp] + CO2 + Acyl-carrier protein (R04968, EC 2.3.1.179, 2.3.1.41). Catalysed by 3-oxoacyl-[acyl-carrier-protein] synthase I: fabB; 3-oxoacyl-[acyl-carrier-protein] synthase II: fabF.
(26) 3-Oxohexadecanoyl-[acp] <=> (3R)-3-Hydroxypalmitoyl-[acyl-carrier protein]. Reaction R04543.
(27) (3R)-3-Hydroxypalmitoyl-[acyl-carrier protein] <=> trans-Hexadec-2-enoyl-[acp]. (3R)-3-Hydroxypalmitoyl-[acyl-carrier protein] <=> trans-Hexadec-2-enoyl-[acp] + H2O (R04544, EC 4.2.1.59). Catalysed by 3-hydroxyacyl-[acyl-carrier protein] dehydratase / trans-2-decenoyl-[acyl-carrier protein] isomerase: fabA.
(28) trans-Hexadec-2-enoyl-[acp] <=> Hexadecanoyl-[acp]. Hexadecanoyl-[acp] + NAD+ <=> trans-Hexadec-2-enoyl-[acp] + NADH + H+ (R04969, EC 1.3.1.9). Catalysed by enoyl-[acyl-carrier protein] reductase / trans-2-enoyl-CoA reductase (NAD+): R5M92_08715.

## beta-Oxidation (module M00087, complete in this genome)
(1) Palmitoyl-CoA <=> trans-Hexadec-2-enoyl-CoA. Reaction R01279.
(2) trans-Hexadec-2-enoyl-CoA <=> (S)-3-Hydroxyhexadecanoyl-CoA. (S)-3-Hydroxyhexadecanoyl-CoA <=> trans-Hexadec-2-enoyl-CoA + H2O (R04738, EC 4.2.1.17). Catalysed by 3-hydroxyacyl-CoA dehydrogenase / enoyl-CoA hydratase / 3-hydroxybutyryl-CoA epimerase / enoyl-CoA isomerase: fadB (R5M92_02965).
(3) (S)-3-Hydroxyhexadecanoyl-CoA <=> 3-Oxopalmitoyl-CoA. (S)-3-Hydroxyhexadecanoyl-CoA + NAD+ <=> 3-Oxopalmitoyl-CoA + NADH + H+ (R04737, EC 1.1.1.35). Catalysed by 3-hydroxyacyl-CoA dehydrogenase / enoyl-CoA hydratase / 3-hydroxybutyryl-CoA epimerase / enoyl-CoA isomerase: fadB.
(4) 3-Oxopalmitoyl-CoA <=> Tetradecanoyl-CoA + Acetyl-CoA. Tetradecanoyl-CoA + Acetyl-CoA <=> CoA + 3-Oxopalmitoyl-CoA (R03991, EC 2.3.1.16). Catalysed by acetyl-CoA acyltransferase: fadA (R5M92_02970).
(5) Tetradecanoyl-CoA <=> trans-Tetradec-2-enoyl-CoA. Reaction R03990.
(6) trans-Tetradec-2-enoyl-CoA <=> (S)-3-Hydroxytetradecanoyl-CoA. (S)-3-Hydroxytetradecanoyl-CoA <=> trans-Tetradec-2-enoyl-CoA + H2O (R04740, EC 4.2.1.17). Catalysed by 3-hydroxyacyl-CoA dehydrogenase / enoyl-CoA hydratase / 3-hydroxybutyryl-CoA epimerase / enoyl-CoA isomerase: fadB.
(7) (S)-3-Hydroxytetradecanoyl-CoA <=> 3-Oxotetradecanoyl-CoA. (S)-3-Hydroxytetradecanoyl-CoA + NAD+ <=> 3-Oxotetradecanoyl-CoA + NADH (R04739, EC 1.1.1.35). Catalysed by 3-hydroxyacyl-CoA dehydrogenase / enoyl-CoA hydratase / 3-hydroxybutyryl-CoA epimerase / enoyl-CoA isomerase: fadB.
(8) 3-Oxotetradecanoyl-CoA <=> Lauroyl-CoA + Acetyl-CoA. Lauroyl-CoA + Acetyl-CoA <=> CoA + 3-Oxotetradecanoyl-CoA (R03858, EC 2.3.1.16). Catalysed by acetyl-CoA acyltransferase: fadA.
(9) Lauroyl-CoA <=> 2-trans-Dodecenoyl-CoA. Reaction R03857.
(10) 2-trans-Dodecenoyl-CoA <=> (S)-3-Hydroxydodecanoyl-CoA. (S)-3-Hydroxydodecanoyl-CoA <=> 2-trans-Dodecenoyl-CoA + H2O (R04170, EC 4.2.1.17). Catalysed by 3-hydroxyacyl-CoA dehydrogenase / enoyl-CoA hydratase / 3-hydroxybutyryl-CoA epimerase / enoyl-CoA isomerase: fadB.
(11) (S)-3-Hydroxydodecanoyl-CoA <=> 3-Oxododecanoyl-CoA. (S)-3-Hydroxydodecanoyl-CoA + NAD+ <=> 3-Oxododecanoyl-CoA + NADH + H+ (R04741, EC 1.1.1.35). Catalysed by 3-hydroxyacyl-CoA dehydrogenase / enoyl-CoA hydratase / 3-hydroxybutyryl-CoA epimerase / enoyl-CoA isomerase: fadB.
(12) 3-Oxododecanoyl-CoA <=> Decanoyl-CoA + Acetyl-CoA. Decanoyl-CoA + Acetyl-CoA <=> CoA + 3-Oxododecanoyl-CoA (R04742, EC 2.3.1.16). Catalysed by acetyl-CoA acyltransferase: fadA.
(13) Decanoyl-CoA <=> trans-Dec-2-enoyl-CoA. Reaction R04754.
(14) trans-Dec-2-enoyl-CoA <=> (S)-Hydroxydecanoyl-CoA. (S)-Hydroxydecanoyl-CoA <=> trans-Dec-2-enoyl-CoA + H2O (R04744, EC 4.2.1.17). Catalysed by 3-hydroxyacyl-CoA dehydrogenase / enoyl-CoA hydratase / 3-hydroxybutyryl-CoA epimerase / enoyl-CoA isomerase: fadB.
(15) (S)-Hydroxydecanoyl-CoA <=> 3-Oxodecanoyl-CoA. Reaction R04743.
(16) 3-Oxodecanoyl-CoA <=> Octanoyl-CoA + Acetyl-CoA. Octanoyl-CoA + Acetyl-CoA <=> CoA + 3-Oxodecanoyl-CoA (R03778, EC 2.3.1.16). Catalysed by acetyl-CoA acyltransferase: fadA.
(17) Octanoyl-CoA <=> trans-Oct-2-enoyl-CoA. Reaction R03777.
(18) trans-Oct-2-enoyl-CoA <=> (S)-3-Hydroxyoctanoyl-CoA. (S)-3-Hydroxyoctanoyl-CoA <=> trans-Oct-2-enoyl-CoA + H2O (R04746, EC 4.2.1.17). Catalysed by 3-hydroxyacyl-CoA dehydrogenase / enoyl-CoA hydratase / 3-hydroxybutyryl-CoA epimerase / enoyl-CoA isomerase: fadB.
(19) (S)-3-Hydroxyoctanoyl-CoA <=> 3-Oxooctanoyl-CoA. (S)-3-Hydroxyoctanoyl-CoA + NAD+ <=> 3-Oxooctanoyl-CoA + NADH + H+ (R04745, EC 1.1.1.35). Catalysed by 3-hydroxyacyl-CoA dehydrogenase / enoyl-CoA hydratase / 3-hydroxybutyryl-CoA epimerase / enoyl-CoA isomerase: fadB.
(20) 3-Oxooctanoyl-CoA <=> Hexanoyl-CoA + Acetyl-CoA. Hexanoyl-CoA + Acetyl-CoA <=> CoA + 3-Oxooctanoyl-CoA (R04747, EC 2.3.1.16). Catalysed by acetyl-CoA acyltransferase: fadA.
(21) Hexanoyl-CoA <=> trans-Hex-2-enoyl-CoA. Reaction R04751.
(22) trans-Hex-2-enoyl-CoA <=> (S)-Hydroxyhexanoyl-CoA. (S)-Hydroxyhexanoyl-CoA <=> trans-Hex-2-enoyl-CoA + H2O (R04749, EC 4.2.1.17). Catalysed by 3-hydroxyacyl-CoA dehydrogenase / enoyl-CoA hydratase / 3-hydroxybutyryl-CoA epimerase / enoyl-CoA isomerase: fadB.
(23) (S)-Hydroxyhexanoyl-CoA <=> 3-Oxohexanoyl-CoA. (S)-Hydroxyhexanoyl-CoA + NAD+ <=> 3-Oxohexanoyl-CoA + NADH + H+ (R04748, EC 1.1.1.35). Catalysed by 3-hydroxyacyl-CoA dehydrogenase / enoyl-CoA hydratase / 3-hydroxybutyryl-CoA epimerase / enoyl-CoA isomerase: fadB.
(24) 3-Oxohexanoyl-CoA <=> Butanoyl-CoA + Acetyl-CoA. Acetyl-CoA + Butanoyl-CoA <=> CoA + 3-Oxohexanoyl-CoA (R01177, EC 2.3.1.16, 2.3.1.9). Catalysed by acetyl-CoA C-acetyltransferase: R5M92_13100; acetyl-CoA acyltransferase: fadA.
(25) Butanoyl-CoA <=> Crotonoyl-CoA. Reaction R01175.
(26) Crotonoyl-CoA <=> (S)-3-Hydroxybutanoyl-CoA. (S)-3-Hydroxybutanoyl-CoA <=> Crotonoyl-CoA + H2O (R03026, EC 4.2.1.17). Catalysed by 3-hydroxyacyl-CoA dehydrogenase / enoyl-CoA hydratase / 3-hydroxybutyryl-CoA epimerase / enoyl-CoA isomerase: fadB.
(27) (S)-3-Hydroxybutanoyl-CoA <=> Acetoacetyl-CoA. (S)-3-Hydroxybutanoyl-CoA + NAD+ <=> Acetoacetyl-CoA + NADH + H+ (R01975, EC 1.1.1.35). Catalysed by 3-hydroxyacyl-CoA dehydrogenase / enoyl-CoA hydratase / 3-hydroxybutyryl-CoA epimerase / enoyl-CoA isomerase: fadB.
(28) Acetoacetyl-CoA <=> Acetyl-CoA. 2 Acetyl-CoA <=> CoA + Acetoacetyl-CoA (R00238, EC 2.3.1.16, 2.3.1.9). Catalysed by acetyl-CoA C-acetyltransferase: R5M92_13100; acetyl-CoA acyltransferase: fadA.

## Valine/isoleucine biosynthesis, pyruvate => valine / 2-oxobutanoate => isoleucine (module M00019, complete in this genome)
(1) Pyruvate <=> (S)-2-Acetolactate. (S)-2-Acetolactate + CO2 <=> 2 Pyruvate (R00226, EC 2.2.1.6). Catalysed by acetolactate synthase I/III small subunit: ilvN (R5M92_13815).
(2) (S)-2-Acetolactate <=> 3-Hydroxy-3-methyl-2-oxobutanoic acid (R05071, EC 1.1.1.86). Catalysed by ketol-acid reductoisomerase: ilvC (R5M92_13805).
(3) 3-Hydroxy-3-methyl-2-oxobutanoic acid => (R)-2,3-Dihydroxy-3-methylbutanoate. (R)-2,3-Dihydroxy-3-methylbutanoate + NADP+ <=> 3-Hydroxy-3-methyl-2-oxobutanoic acid + NADPH + H+ (R04440, EC 1.1.1.86). Catalysed by ketol-acid reductoisomerase: ilvC.
- Alternative to steps 2-3: (S)-2-Acetolactate => (R)-2,3-Dihydroxy-3-methylbutanoate. (R)-2,3-Dihydroxy-3-methylbutanoate + NADP+ <=> (S)-2-Acetolactate + NADPH + H+ (R04439, EC 1.1.1.86). Catalysed by ketol-acid reductoisomerase: ilvC.
(4) (R)-2,3-Dihydroxy-3-methylbutanoate <=> 3-Methyl-2-oxobutanoic acid. (R)-2,3-Dihydroxy-3-methylbutanoate <=> 3-Methyl-2-oxobutanoic acid + H2O (R04441, EC 4.2.1.9). Catalysed by dihydroxy-acid dehydratase: ilvD (R5M92_07525), ilvD (R5M92_08305).
(5) 3-Methyl-2-oxobutanoic acid <=> L-Valine. Reaction R01214.
(6) New starting compound: 2-Oxobutanoate <=> (S)-2-Aceto-2-hydroxybutanoate. Pyruvate + 2-Oxobutanoate <=> (S)-2-Aceto-2-hydroxybutanoate + CO2 (R08648, EC 2.2.1.6). Catalysed by acetolactate synthase I/III small subunit: ilvN.
(7) (S)-2-Aceto-2-hydroxybutanoate <=> (R)-3-Hydroxy-3-methyl-2-oxopentanoate (R05069, EC 1.1.1.86). Catalysed by ketol-acid reductoisomerase: ilvC.
(8) (R)-3-Hydroxy-3-methyl-2-oxopentanoate => (R)-2,3-Dihydroxy-3-methylpentanoate. (R)-2,3-Dihydroxy-3-methylpentanoate + NADP+ <=> (R)-3-Hydroxy-3-methyl-2-oxopentanoate + NADPH + H+ (R05068, EC 1.1.1.86). Catalysed by ketol-acid reductoisomerase: ilvC.
(9) (R)-2,3-Dihydroxy-3-methylpentanoate <=> (S)-3-Methyl-2-oxopentanoic acid. (R)-2,3-Dihydroxy-3-methylpentanoate <=> (S)-3-Methyl-2-oxopentanoic acid + H2O (R05070, EC 4.2.1.9). Catalysed by dihydroxy-acid dehydratase: ilvD.
(10) (S)-3-Methyl-2-oxopentanoic acid <=> L-Isoleucine. Reaction R02199.

## De novo purine biosynthesis, PRPP + glutamine => IMP (module M00048, complete in this genome)
(1) 5-Phospho-alpha-D-ribose 1-diphosphate + L-Glutamine <=> 5-Phosphoribosylamine. 5-Phosphoribosylamine + Diphosphate + L-Glutamate <=> L-Glutamine + 5-Phospho-alpha-D-ribose 1-diphosphate + H2O (R01072, EC 2.4.2.14). Catalysed by amidophosphoribosyltransferase: purF (R5M92_05740).
(2) 5-Phosphoribosylamine <=> 5'-Phosphoribosylglycinamide. ATP + 5-Phosphoribosylamine + Glycine <=> ADP + Orthophosphate + 5'-Phosphoribosylglycinamide (R04144, EC 6.3.4.13). Catalysed by phosphoribosylamine---glycine ligase: purD (R5M92_07980).
(3) 5'-Phosphoribosylglycinamide <=> 5'-Phosphoribosyl-N-formylglycinamide. Reaction R04325 or R06974.
(4) 5'-Phosphoribosyl-N-formylglycinamide <=> 2-(Formamido)-N1-(5'-phosphoribosyl)acetamidine. ATP + 5'-Phosphoribosyl-N-formylglycinamide + L-Glutamine + H2O <=> ADP + Orthophosphate + 2-(Formamido)-N1-(5'-phosphoribosyl)acetamidine + L-Glutamate (R04463, EC 6.3.5.3). Catalysed by phosphoribosylformylglycinamidine synthase: purL (R5M92_12370).
(5) 2-(Formamido)-N1-(5'-phosphoribosyl)acetamidine <=> Aminoimidazole ribotide. ATP + 2-(Formamido)-N1-(5'-phosphoribosyl)acetamidine <=> ADP + Orthophosphate + Aminoimidazole ribotide (R04208, EC 6.3.3.1). Catalysed by phosphoribosylformylglycinamidine cyclo-ligase: purM (R5M92_05680).
(6) Aminoimidazole ribotide <=> 5-Carboxyamino-1-(5-phospho-D-ribosyl)imidazole. Reaction R07404.
(7) 5-Carboxyamino-1-(5-phospho-D-ribosyl)imidazole <=> 1-(5-Phospho-D-ribosyl)-5-amino-4-imidazolecarboxylate. Reaction R07405.
(8) 1-(5-Phospho-D-ribosyl)-5-amino-4-imidazolecarboxylate <=> 1-(5'-Phosphoribosyl)-5-amino-4-(N-succinocarboxamide)-imidazole. Reaction R04591.
(9) 1-(5'-Phosphoribosyl)-5-amino-4-(N-succinocarboxamide)-imidazole <=> 1-(5'-Phosphoribosyl)-5-amino-4-imidazolecarboxamide. 1-(5'-Phosphoribosyl)-5-amino-4-(N-succinocarboxamide)-imidazole <=> Fumarate + 1-(5'-Phosphoribosyl)-5-amino-4-imidazolecarboxamide (R04559, EC 4.3.2.2). Catalysed by adenylosuccinate lyase: purB (R5M92_01825).
(10) 1-(5'-Phosphoribosyl)-5-amino-4-imidazolecarboxamide <=> 1-(5'-Phosphoribosyl)-5-formamido-4-imidazolecarboxamide. 10-Formyltetrahydrofolate + 1-(5'-Phosphoribosyl)-5-amino-4-imidazolecarboxamide <=> Tetrahydrofolate + 1-(5'-Phosphoribosyl)-5-formamido-4-imidazolecarboxamide (R04560, EC 2.1.2.3). Catalysed by phosphoribosylaminoimidazolecarboxamide formyltransferase / IMP cyclohydrolase: purH (R5M92_03465).
(11) 1-(5'-Phosphoribosyl)-5-formamido-4-imidazolecarboxamide <=> IMP. IMP + H2O <=> 1-(5'-Phosphoribosyl)-5-formamido-4-imidazolecarboxamide (R01127, EC 3.5.4.10). Catalysed by phosphoribosylaminoimidazolecarboxamide formyltransferase / IMP cyclohydrolase: purH.

## Citrate cycle, first carbon oxidation, oxaloacetate => 2-oxoglutarate (module M00010, complete in this genome)
(1) Oxaloacetate + Acetyl-CoA <=> Citrate. Citrate + CoA <=> Acetyl-CoA + H2O + Oxaloacetate (R00351, EC 2.3.3.1, 2.3.3.5). Catalysed by citrate synthase: gltA (R5M92_01640); 2-methylcitrate synthase: prpC (R5M92_02560).
(2) Citrate <=> Isocitrate. Citrate <=> cis-Aconitate + H2O (R01325, EC 4.2.1.3). Catalysed by aconitate hydratase 2 / 2-methylisocitrate dehydratase: acnB (R5M92_05490); aconitate hydratase A / 2-methylisocitrate dehydratase: acnA (R5M92_13875). Then: Isocitrate <=> cis-Aconitate + H2O (R01900, EC 4.2.1.3). Catalysed by aconitate hydratase 2 / 2-methylisocitrate dehydratase: acnB; aconitate hydratase A / 2-methylisocitrate dehydratase: acnA. Alternatively: Citrate <=> Isocitrate (R01324, EC 4.2.1.3). Catalysed by aconitate hydratase 2 / 2-methylisocitrate dehydratase: acnB; aconitate hydratase A / 2-methylisocitrate dehydratase: acnA.
(3) Isocitrate <=> 2-Oxoglutarate. Isocitrate + NADP+ <=> Oxalosuccinate + NADPH + H+ (R01899, EC 1.1.1.42). Catalysed by isocitrate dehydrogenase: icd (R5M92_01850). Then: Oxalosuccinate <=> 2-Oxoglutarate + CO2 (R00268, EC 1.1.1.42). Catalysed by isocitrate dehydrogenase: icd. Alternatively: Isocitrate + NADP+ <=> 2-Oxoglutarate + CO2 + NADPH + H+ (R00267, EC 1.1.1.42). Catalysed by isocitrate dehydrogenase: icd.

## Lysine biosynthesis, succinyl-DAP pathway, aspartate => lysine (module M00016, complete in this genome)
(1) L-Aspartate <=> 4-Phospho-L-aspartate. Reaction R00480.
(2) 4-Phospho-L-aspartate <=> L-Aspartate 4-semialdehyde. L-Aspartate 4-semialdehyde + Orthophosphate + NADP+ <=> 4-Phospho-L-aspartate + NADPH + H+ (R02291, EC 1.2.1.11). Catalysed by aspartate-semialdehyde dehydrogenase: asd (R5M92_05790).
(3) L-Aspartate 4-semialdehyde <=> (2S,4S)-4-Hydroxy-2,3,4,5-tetrahydrodipicolinate. Reaction R10147.
(4) (2S,4S)-4-Hydroxy-2,3,4,5-tetrahydrodipicolinate <=> 2,3,4,5-Tetrahydrodipicolinate. 2,3,4,5-Tetrahydrodipicolinate + NAD+ + H2O <=> (2S,4S)-4-Hydroxy-2,3,4,5-tetrahydrodipicolinate + NADH + H+ (R04198, EC 1.17.1.8). Catalysed by 4-hydroxy-tetrahydrodipicolinate reductase: dapB (R5M92_13205). Alternatively: 2,3,4,5-Tetrahydrodipicolinate + NADP+ + H2O <=> (2S,4S)-4-Hydroxy-2,3,4,5-tetrahydrodipicolinate + NADPH + H+ (R04199, EC 1.17.1.8). Catalysed by 4-hydroxy-tetrahydrodipicolinate reductase: dapB.
(5) 2,3,4,5-Tetrahydrodipicolinate <=> N-Succinyl-2-L-amino-6-oxoheptanedioate. Succinyl-CoA + 2,3,4,5-Tetrahydrodipicolinate + H2O <=> CoA + N-Succinyl-2-L-amino-6-oxoheptanedioate (R04365, EC 2.3.1.117). Catalysed by 2,3,4,5-tetrahydropyridine-2,6-dicarboxylate N-succinyltransferase: dapD (R5M92_10055).
(6) N-Succinyl-2-L-amino-6-oxoheptanedioate <=> N-Succinyl-LL-2,6-diaminoheptanedioate. Reaction R04475.
(7) N-Succinyl-LL-2,6-diaminoheptanedioate <=> LL-2,6-Diaminoheptanedioate. N-Succinyl-LL-2,6-diaminoheptanedioate + H2O <=> Succinate + LL-2,6-Diaminoheptanedioate (R02734, EC 3.5.1.18). Catalysed by succinyl-diaminopimelate desuccinylase: dapE (R5M92_10060).
(8) LL-2,6-Diaminoheptanedioate <=> meso-2,6-Diaminoheptanedioate (R02735, EC 5.1.1.7). Catalysed by diaminopimelate epimerase: dapF (R5M92_15365).
(9) meso-2,6-Diaminoheptanedioate <=> L-Lysine. meso-2,6-Diaminoheptanedioate <=> L-Lysine + CO2 (R00451, EC 4.1.1.20). Catalysed by diaminopimelate decarboxylase: lysA (R5M92_15370).

## Methylcitrate cycle (module M00982, complete in this genome)
(1) Oxaloacetate + Propanoyl-CoA <=> 2-Methylcitrate. 2-Methylcitrate + CoA <=> Propanoyl-CoA + Oxaloacetate + H2O (R00931, EC 2.3.3.5). Catalysed by 2-methylcitrate synthase: prpC.
(2) 2-Methylcitrate <=> 2-Methyl-trans-aconitate. 2-Methylcitrate <=> 2-Methyl-trans-aconitate + H2O (R11263, EC 4.2.1.117). Catalysed by 2-methylcitrate dehydratase (2-methyl-trans-aconitate forming): acnD (R5M92_02565).
(3) 2-Methyl-trans-aconitate <=> (Z)-But-2-ene-1,2,3-tricarboxylate (R11264, EC 5.3.3.-). Catalysed by 2-methylaconitate isomerase: prpF (R5M92_02570).
(4) (Z)-But-2-ene-1,2,3-tricarboxylate <=> (2S,3R)-3-Hydroxybutane-1,2,3-tricarboxylate. (2S,3R)-3-Hydroxybutane-1,2,3-tricarboxylate <=> (Z)-But-2-ene-1,2,3-tricarboxylate + H2O (R04425, EC 4.2.1.99). Catalysed by aconitate hydratase 2 / 2-methylisocitrate dehydratase: acnB; aconitate hydratase A / 2-methylisocitrate dehydratase: acnA.
(5) (2S,3R)-3-Hydroxybutane-1,2,3-tricarboxylate <=> Succinate. (2S,3R)-3-Hydroxybutane-1,2,3-tricarboxylate <=> Pyruvate + Succinate (R00409, EC 4.1.3.30). Catalysed by methylisocitrate lyase: prpB (R5M92_02555).
(6) Succinate <=> Fumarate. Quinone + Succinate <=> Hydroquinone + Fumarate (R02164, EC 1.3.5.1). Catalysed by succinate dehydrogenase flavoprotein subunit: sdhA (R5M92_01655); succinate dehydrogenase membrane anchor subunit: sdhD (R5M92_01650); succinate dehydrogenase flavoprotein subunit: frdA (R5M92_00695); succinate dehydrogenase iron-sulfur subunit: R5M92_00690.
(7) Fumarate <=> (S)-Malate. Reaction R01082.
(8) (S)-Malate <=> Oxaloacetate. Reaction R00342 or R00361.

## Guanine ribonucleotide biosynthesis, IMP => GDP,GTP (module M00050, complete in this genome)
(1) IMP <=> Xanthosine 5'-phosphate. IMP + NAD+ + H2O <=> Xanthosine 5'-phosphate + NADH + H+ (R01130, EC 1.1.1.205). Catalysed by IMP dehydrogenase: guaB (R5M92_09005).
(2) Xanthosine 5'-phosphate <=> GMP. ATP + Xanthosine 5'-phosphate + Ammonia <=> AMP + Diphosphate + GMP (R01230, EC 6.3.5.2). Catalysed by GMP synthase (glutamine-hydrolysing): guaA (R5M92_09000). Alternatively: ATP + Xanthosine 5'-phosphate + L-Glutamine + H2O <=> AMP + Diphosphate + GMP + L-Glutamate (R01231, EC 6.3.5.2). Catalysed by GMP synthase (glutamine-hydrolysing): guaA.
(3) GMP <=> GDP. ATP + GMP <=> ADP + GDP (R00332, EC 2.7.4.8). Catalysed by guanylate kinase: gmk (R5M92_15695).
(4) GDP <=> GTP. ATP + GDP <=> ADP + GTP (R00330, EC 2.7.4.6). Catalysed by nucleoside-diphosphate kinase: ndk (R5M92_09555).

## Pentose phosphate pathway, non-oxidative phase, fructose-6P => ribose-5P (module M00007, complete in this genome)
(1) D-Fructose 6-phosphate + D-Glyceraldehyde 3-phosphate <=> D-Erythrose 4-phosphate + D-Xylulose 5-phosphate (R01067, EC 2.2.1.1). Catalysed by transketolase: tkt (R5M92_00270).
(2) D-Erythrose 4-phosphate + D-Fructose 6-phosphate <=> Sedoheptulose 7-phosphate + D-Glyceraldehyde 3-phosphate. Sedoheptulose 7-phosphate + D-Glyceraldehyde 3-phosphate <=> D-Erythrose 4-phosphate + D-Fructose 6-phosphate (R08575, EC 2.2.1.2). Catalysed by transaldolase: tal (R5M92_02750).
(3) Sedoheptulose 7-phosphate + D-Glyceraldehyde 3-phosphate <=> D-Ribose 5-phosphate + D-Xylulose 5-phosphate (R01641, EC 2.2.1.1). Catalysed by transketolase: tkt.
(4) D-Xylulose 5-phosphate <=> D-Ribulose 5-phosphate. D-Ribulose 5-phosphate <=> D-Xylulose 5-phosphate (R01529, EC 5.1.3.1). Catalysed by ribulose-phosphate 3-epimerase: rpe (R5M92_02415).
(5) D-Ribulose 5-phosphate <=> D-Ribose 5-phosphate. D-Ribose 5-phosphate <=> D-Ribulose 5-phosphate (R01056, EC 5.3.1.6). Catalysed by ribose 5-phosphate isomerase A: rpiA (R5M92_00100).

## Ectoine biosynthesis, aspartate => ectoine (module M00033, complete in this genome)
(1) L-Aspartate <=> 4-Phospho-L-aspartate. Reaction R00480.
(2) 4-Phospho-L-aspartate <=> L-Aspartate 4-semialdehyde. Reaction R02291 (asd), as in step 2 of module M00016.
(3) L-Aspartate 4-semialdehyde <=> L-2,4-Diaminobutanoate. L-Glutamate + L-Aspartate 4-semialdehyde <=> 2-Oxoglutarate + L-2,4-Diaminobutanoate (R06977, EC 2.6.1.76). Catalysed by diaminobutyrate-2-oxoglutarate transaminase: ectB (R5M92_04695).
(4) L-2,4-Diaminobutanoate <=> N(gamma)-Acetyldiaminobutyrate. L-2,4-Diaminobutanoate + Acetyl-CoA <=> N(gamma)-Acetyldiaminobutyrate + CoA (R06978, EC 2.3.1.178). Catalysed by L-2,4-diaminobutyric acid acetyltransferase: ectA (R5M92_04690).
(5) N(gamma)-Acetyldiaminobutyrate <=> Ectoine. N(gamma)-Acetyldiaminobutyrate <=> H2O + Ectoine (R06979, EC 4.2.1.108). Catalysed by L-ectoine synthase: R5M92_04700.

## Glycine cleavage system (module M00621, complete in this genome)
(1) Glycine + Lipoylprotein <=> [Protein]-S8-aminomethyldihydrolipoyllysine + CO2 (R03425, EC 1.4.4.2). Catalysed by glycine cleavage system P protein (glycine dehydrogenase): gcvP (R5M92_05320).
(2) [Protein]-S8-aminomethyldihydrolipoyllysine + Tetrahydrofolate <=> Dihydrolipoylprotein + 5,10-Methylenetetrahydrofolate + Ammonia (R04125, EC 2.1.2.10). Catalysed by glycine cleavage system T protein (aminomethyltransferase): gcvT (R5M92_05305).
(3) Dihydrolipoylprotein <=> Lipoylprotein. Dihydrolipoylprotein + NAD+ <=> Lipoylprotein + NADH + H+ (R03815, EC 1.8.1.4). Catalysed by dihydrolipoyl dehydrogenase: lpdA (R5M92_01675).
(4) From the substrate of step 2: Glycine + Tetrahydrofolate <=> Ammonia + 5,10-Methylenetetrahydrofolate. Glycine + Tetrahydrofolate + NAD+ <=> 5,10-Methylenetetrahydrofolate + Ammonia + CO2 + NADH + H+ (R01221, EC 1.4.1.27). Catalysed by glycine cleavage system P protein (glycine dehydrogenase): gcvP; dihydrolipoyl dehydrogenase: lpdA; glycine cleavage system T protein (aminomethyltransferase): gcvT; glycine cleavage system H protein: gcvH (R5M92_05315).

## Leucine biosynthesis, 2-oxoisovalerate => 2-oxoisocaproate (module M00432, complete in this genome)
(1) 3-Methyl-2-oxobutanoic acid + Acetyl-CoA <=> alpha-Isopropylmalate. alpha-Isopropylmalate + CoA <=> Acetyl-CoA + 3-Methyl-2-oxobutanoic acid + H2O (R01213, EC 2.3.3.13). Catalysed by 2-isopropylmalate synthase: leuA (R5M92_07235).
(2) alpha-Isopropylmalate => (2R,3S)-3-Isopropylmalate. alpha-Isopropylmalate <=> 2-Isopropylmaleate + H2O (R03968, EC 4.2.1.33). Catalysed by 3-isopropylmalate/(R)-2-methylmalate dehydratase large subunit: leuC (R5M92_05805), leuC (R5M92_09730); 3-isopropylmalate/(R)-2-methylmalate dehydratase small subunit: leuD (R5M92_05800), leuD (R5M92_09725). Then: (2R,3S)-3-Isopropylmalate <=> 2-Isopropylmaleate + H2O (R04001, EC 4.2.1.33). Catalysed by 3-isopropylmalate/(R)-2-methylmalate dehydratase large subunit: leuC; 3-isopropylmalate/(R)-2-methylmalate dehydratase small subunit: leuD.
(3) (2R,3S)-3-Isopropylmalate <=> 4-Methyl-2-oxopentanoate. (2R,3S)-3-Isopropylmalate + NAD+ <=> (2S)-2-Isopropyl-3-oxosuccinate + NADH + H+ (R04426, EC 1.1.1.85). Catalysed by 3-isopropylmalate dehydrogenase: leuB (R5M92_05795). Then: 4-Methyl-2-oxopentanoate + CO2 <=> (2S)-2-Isopropyl-3-oxosuccinate (R01652). Non-enzymatic.

## Serine biosynthesis, glycerate-3P => serine (module M00020, complete in this genome)
(1) 3-Phospho-D-glycerate <=> 3-Phosphonooxypyruvate. 3-Phospho-D-glycerate + NAD+ <=> 3-Phosphonooxypyruvate + NADH + H+ (R01513, EC 1.1.1.95). Catalysed by D-3-phosphoglycerate dehydrogenase / 2-oxoglutarate reductase: serA (R5M92_14825).
(2) 3-Phosphonooxypyruvate <=> O-Phospho-L-serine. O-Phospho-L-serine + 2-Oxoglutarate <=> 3-Phosphonooxypyruvate + L-Glutamate (R04173, EC 2.6.1.52). Catalysed by phosphoserine aminotransferase: serC (R5M92_03640).
